iCN718 strain model 1401639.4: Fatty acid biosynthesis
Organism: Acinetobacter baumannii strain 1401639.4
4 reactions and 16 genes.

1. Acetyl-CoA carboxylase (ACCOAC), EC 6.4.1.2
   Acetyl-CoA + ATP C10H12N5O13P3 + Bicarbonate → ADP C10H12N5O10P2 + H+ + Malonyl CoA C24H33N7O19P3S + Phosphate  (cytosol)
   Genes: (ABAYE0614 or ABAYE1537 or ABAYE1538 or ABAYE3153) and (ABAYE1537 or ABAYE2291 or ABAYE2438)

2. Malonyl-CoA-ACP transacylase (MCOATA), EC 2.3.1.-, 2.3.1.0, 2.3.1.39
   Acyl carrier protein + Malonyl CoA C24H33N7O19P3S → CoA + Malonyl-[acyl-carrier protein]  (cytosol)
   Genes: ABAYE2227 or ABAYE2993

3. Acetyl-CoA ACP transacylase (ACOATA), EC 2.3.1.-, 2.3.1.179, 2.3.1.180
   Acyl carrier protein + Acetyl-CoA → Acetyl-ACP + CoA  (cytosol)
   Genes: ABAYE2562

4. PPACO
   Acyl carrier protein + Propanoyl-CoA → CoA + Propanoyl-ACP  (cytosol)
   Genes: ABAYE1514 or ABAYE1706 or ABAYE2246 or (ABAYE2992 and ABAYE3250 and ABAYE2951 and ABAYE2562 and ABAYE1586)